Citric acid cycle in Pseudomonas aeruginosa 19BR
Subsystem of AGORA2 Pseudomonas aeruginosa 19BR, a genome-scale metabolic model of Pseudomonas aeruginosa 19BR, version 2.01. It holds 24 reactions and 32 genes.
Reactions are grouped by the subsystem they have in other AGORA2 strains.

1. succinate dehyrdogenase, EC 1.3.99.1
   Flavin adenine dinucleotide reduced + Ubiquinone-8 ⇌ Flavin adenine dinucleotide oxidized + Ubiquinol-8  (cytoplasm)
   Genes: (IAI_RS0108280 and (WP_003087407.1 or IAI_RS0108275)) or IAI_RS0108265 or IAI_RS0108270

2. 3-Carboxy-1-hydroxypropyl-ThPP:lipoamide, EC 1.2.4.2
   3-Carboxy-1-hydroxypropyl-ThPP + lipoamide ⇌ S-Succinyldihydrolipoamide + Thiamine diphosphate  (cytoplasm)
   Genes: 1051003.3.1656_11.peg or 1051003.3.1657_12.peg or 1051003.3.1658_13.peg

3. 2-oxoglutarate dehydrogenase, EC 1.2.4.2
   2-Oxoglutarate + proton + Thiamine diphosphate → 3-Carboxy-1-hydroxypropyl-ThPP + Carbon dioxide  (cytoplasm)
   Genes: 1051003.3.1656_11.peg or 1051003.3.1657_12.peg or 1051003.3.1658_13.peg

4. aconitase (half-reaction A, Citrate hydro-lyase), EC 4.2.1.3
   Citrate ⇌ cis-Aconitate + Water  (cytoplasm)
   Genes: IAI_RS0109320 or ((IAI_RS0109320 or IAI_RS0108160) and (IAI_RS0108160 or WP_003105996.1))

5. aconitase (half-reaction B, Isocitrate hydro-lyase), EC 4.2.1.3
   cis-Aconitate + Water ⇌ Isocitrate  (cytoplasm)
   Genes: IAI_RS0109320 or ((IAI_RS0108160 or IAI_RS0109320) and (IAI_RS0108160 or WP_003105996.1))

6. Isocitrate Dehydrogenase (NADP), EC 1.1.1.42
   Isocitrate + Nicotinamide adenine dinucleotide phosphate → 2-Oxoglutarate + Carbon dioxide + Nicotinamide adenine dinucleotide phosphate - reduced  (cytoplasm)
   Genes: 1051003.3.3014_7.peg or 1051003.3.3015_10.peg or 1051003.3.3015_10.peg

7. Isocitrate lyase, EC 4.1.3.1
   Isocitrate → glyoxylate + Succinate  (cytoplasm)
   Genes: 1051003.3.3025_41.peg

8. succinate dehydrogenase
   Flavin adenine dinucleotide oxidized + Succinate → Flavin adenine dinucleotide reduced + Fumarate  (cytoplasm)

9. fumarate reductase, EC 1.3.99.1
   Fumarate + Ubiquinol-8 → Ubiquinone-8 + Succinate  (cytoplasm)

10. succinate dehydrogenase (irreversible), EC 1.3.5.2
   Ubiquinone-8 + Succinate → Fumarate + Ubiquinol-8  (cytoplasm)
   Genes: 1051003.3.1652_29.peg or 1051003.3.1653_33.peg

11. Fumarase, EC 4.2.1.2
   Fumarate + Water ⇌ L-malate  (cytoplasm)
   Genes: 1051003.3.4905_34.peg or 1051003.3.5045_36.peg or 1051003.3.891_36.peg

12. (S)-Malate:FAD oxidoreductase, irreversible
   Flavin adenine dinucleotide oxidized + L-malate → Flavin adenine dinucleotide reduced + Oxaloacetate  (cytoplasm)
   Genes: WP_003141615.1 or IAI_RS0126790 or WP_003102300.1 or IAI_RS0119930

13. citrate synthase, EC 2.3.3.1, 2.3.3.16, 2.3.3.3
   Acetyl-CoA + Water + Oxaloacetate → Citrate + Coenzyme A + proton  (cytoplasm)

14. Citrate Lyase, EC 4.1.3.6
   Citrate → Acetate + Oxaloacetate  (cytoplasm)

15. Malate Dehydrogenase, EC 1.1.1.299, 1.1.1.37
   L-malate + Nicotinamide adenine dinucleotide ⇌ proton + Nicotinamide adenine dinucleotide - reduced + Oxaloacetate  (cytoplasm)

16. ITP oxaloacetate carboxy lyase adding ITP phosphoenolpyruvate forming, irreversible
   ITP(3-) + Oxaloacetate → Carbon dioxide + IDP(3-) + Phosphoenolpyruvate  (cytoplasm)
   Genes: IAI_RS0130380 or WP_003114358.1

17. phosphoenolpyruvate carboxykinase, EC 4.1.1.49
   ATP + Oxaloacetate ⇌ ADP + Carbon dioxide + Phosphoenolpyruvate  (cytoplasm)

18. Oxaloacetate synthase, reversible, EC 2.3.3.1, 2.3.3.3, 4.1.3.7
   Citrate + Coenzyme A + proton ⇌ Acetyl-CoA + Water + Oxaloacetate  (cytoplasm)
   Genes: 1051003.3.1651.peg

19. Malate dehydrogenase (ubiquinone 8 as acceptor), EC 1.1.5.4
   L-malate + Ubiquinone-8 → Oxaloacetate + Ubiquinol-8  (cytoplasm)
   Genes: 1051003.3.3949_40.peg or 1051003.3.5333_40.peg

20. Malate dehydrogenase (menaquinone 8 as acceptor), EC 1.1.5.4
   L-malate + Menaquinone 8 → Menaquinol 8 + Oxaloacetate  (cytoplasm)
   Genes: 1051003.3.3949_40.peg or 1051003.3.5333_40.peg

21. malic enzyme (NAD), EC 1.1.1.38
   L-malate + Nicotinamide adenine dinucleotide → Carbon dioxide + Nicotinamide adenine dinucleotide - reduced + Pyruvate  (cytoplasm)
   Genes: WP_003103761.1 or IAI_RS0120030

22. succinate dehydrogenase (irreversible) (menaquinone8)
   Menaquinone 8 + Succinate → Fumarate + Menaquinol 8  (cytoplasm)
   Genes: 1051003.3.1652_29.peg or 1051003.3.1653_33.peg

23. succinyl-CoA synthetase (ADP-forming), EC 6.2.1.5
   ATP + Coenzyme A + Succinate ⇌ ADP + hydrogenphosphate + Succinyl-CoA  (cytoplasm)
   Genes: 1051003.3.1659_21.peg or 1051003.3.1660_20.peg

24. succinyl-CoA:enzyme N6-(dihydrolipoyl)lysine S-succinyltransferase, irreversible
   dihydrolipoamide + Succinyl-CoA → S-Succinyldihydrolipoamide + Coenzyme A  (cytoplasm)
   Genes: 1051003.3.1656_11.peg or 1051003.3.1657_12.peg or 1051003.3.1658_13.peg